Ubiquinone and other terpenoid-quinone biosynthesis in Ligilactobacillus murinus
Subsystem of Lactobacillus murinus strain UBA7190 (Tjmoutinho/Lactobacillus), a genome-scale metabolic model of Ligilactobacillus murinus. It holds 12 reactions and 4 genes.
The model file names no subsystems; reactions are grouped by the subsystem or pathway that their identifiers have in BiGG, VMH, KEGG or MetaCyc, so a group may be only a fragment of its pathway.

1. L-Tyrosine:2-oxoglutarate aminotransferase, EC 2.6.1.1, 2.6.1.5, 2.6.1.57
   2-Oxoglutarate + L-Tyrosine <=> L-Glutamate + p-hydroxyphenylpyruvate  (cytosol)
   Genes: 1622_._19_._peg_._406 or 1622_._19_._peg_._884

2. O-Succinylbenzoate:CoA ligase (AMP-forming), EC 6.2.1.26
   ATP + CoA + Succinylbenzoate <=> PPi + AMP + H+ + Succinylbenzoyl-CoA  (cytosol)
   Genes: 1622_._19_._peg_._629

3. 4-(2-carboxyphenyl)-4-oxobutanoyl-CoA dehydratase (cyclizing), EC 4.1.3.36
   H+ + Succinylbenzoyl-CoA => H2O + 1,4-Dihydroxy-2-naphthoyl-CoA  (cytosol)
   Genes: 1622_._19_._peg_._628

4. Chorismate hydroxymutase, EC 5.4.4.2, 5.4.99.6
   Isochorismate => Chorismate  (cytosol)

5. chorismate pyruvate-lyase (4-hydroxybenzoate-forming), EC 4.1.3.40
   Chorismate => Pyruvate + 4-Hydroxybenzoate  (cytosol)

6. all-trans-octaprenyl-diphosphate:4-hydroxybenzoate 3-octaprenyltransferase, EC 2.5.1.-, 2.5.1.39
   4-Hydroxybenzoate + Farnesylfarnesylgeraniol => PPi + H+ + 3-Octaprenyl-4-hydroxybenzoate  (cytosol)

7. 3-octaprenyl-4-hydroxybenzoate carboxy-lyase, EC 4.1.1.-
   H+ + 3-Octaprenyl-4-hydroxybenzoate => CO2 + 2-Octaprenylphenol  (cytosol)

8. (1R,6R)-6-hydroxy-2-succinylcyclohexa-2,4-diene-1-carboxylate hydrolyase (2-succinylbenzoate-forming), EC 4.2.1.113
   H2O + Succinylbenzoate => SHCHC  (cytosol)

9. rxn03397_c, EC 2.1.1.201
   S-Adenosyl-L-methionine + 2-Octaprenyl-6-methoxy-1,4-benzoquinone => S-Adenosyl-homocysteine + H+ + 2-Octaprenyl-3-methyl-6-methoxy-1,4-benzoquinone  (cytosol)

10. 2-Octaprenyl-3-methyl-6-methoxy-1,4-benzoquinone ,NADPH2:oxygen oxidoreductase, EC 1.14.13.-
   NADPH + O2 + H+ + 2-Octaprenyl-3-methyl-6-methoxy-1,4-benzoquinone => H2O + NADP + 2-Octaprenyl-3-methyl-5-hydroxy-6-methoxy-1,4-benzoquinone  (cytosol)

11. 3-demethylubiquinone-9 3-o-methyltransferase, EC 2.1.1.64
   S-Adenosyl-L-methionine + 2-Octaprenyl-3-methyl-5-hydroxy-6-methoxy-1,4-benzoquinone => S-Adenosyl-homocysteine + H+ + Ubiquinone-8  (cytosol)

12. S-adenosyl-L-methionine:3-(all-trans-octaprenyl)benzene-1,2-diol 2-O-methyltransferase, EC 2.1.1.222
   S-Adenosyl-L-methionine + 2-Octaprenyl-6-hydroxyphenol => S-Adenosyl-homocysteine + H+ + 2-Octaprenyl-6-methoxyphenol  (cytosol)